Cardiolipin Biosynthesis CL(18:2(9Z,12Z)/20:3(11Z,14Z,17Z)/16:1(9Z)/18:2(9Z,12Z)) (SMP0218148)

Organism: Homo sapiens
Category: Metabolite Pathway / Metabolic

Summary:
Cardiolipin (CL) is an important component of the inner mitochondrial membrane where it constitutes about 20% of the total lipid composition. It is essential for the optimal function of numerous enzymes that are involved in mitochondrial energy metabolism (Wikipedia). Cardiolipin biosynthesis occurs mainly in the mitochondria, but there also exists an alternative synthesis route for CDP-diacylglycerol that takes place in the endoplasmic reticulum. This second route may supplement this pathway. All membrane-localized enzymes are coloured dark green in the image. First, dihydroxyacetone phosphate (or glycerone phosphate) from glycolysis is used by the cytosolic enzyme glycerol-3-phosphate dehydrogenase [NAD(+)] to synthesize sn-glycerol 3-phosphate. Second, the mitochondrial outer membrane enzyme glycerol-3-phosphate acyltransferase esterifies an acyl-group to the sn-1 position of sn-glycerol 3-phosphate to form 1-acyl-sn-glycerol 3-phosphate (lysophosphatidic acid or LPA). Third, the enzyme 1-acyl-sn-glycerol-3-phosphate acyltransferase converts LPA into phosphatidic acid (PA or 1,2-diacyl-sn-glycerol 3-phosphate) by esterifying an acyl-group to the sn-2 position of the glycerol backbone. PA is then transferred to the inner mitochondrial membrane to continue cardiolipin synthesis. Fourth, magnesium-dependent phosphatidate cytidylyltransferase catalyzes the conversion of PA into CDP-diacylglycerol. Fifth, CDP-diacylglycerol--glycerol-3-phosphate 3-phosphatidyltransferase synthesizes phosphatidylglycerophosphate (PGP). Sixth, phosphatidylglycerophosphatase and protein-tyrosine phosphatase dephosphorylates PGP to form phosphatidylglycerol (PG). Last, cardiolipin synthase catalyzes the synthesis of cardiolipin by transferring a phosphatidyl group from a second CDP-diacylglycerol to PG. It requires a divalent metal cation cofactor.

References:
PMID 16678169, PMID 21173190, PMID 22409430, PMID 18238778, PMID 16460752, PMID 24549054, PMID 7772607, PMID 14702039, PMID 17974005